Cardiolipin Biosynthesis CL(16:1(9Z)/16:0/16:1(9Z)/14:0) (SMP0671242)

Organism: Escherichia coli (strain B / BL21-DE3)
Category: Metabolite Pathway / Metabolic
Propagated by homology from SMP0641464

Description
Phospholipids are membrane components in E. coli. The major phospholipids of E. coli are phosphatidylethanolamine, phosphatidylglycerol, and cardiolipin. All phospholipids contain sn-glycerol-3-phosphate esterified with fatty acids at the sn-1 and sn-2 positions. The reaction starts from a glycerone phosphate (dihydroxyacetone phosphate) produced in glycolysis. The glycerone phosphate is transformed into an sn-glycerol 3-phosphate (glycerol 3 phosphate) by NADPH-driven glycerol-3-phosphate dehydrogenase. sn-Glycerol 3-phosphate is transformed to a 1-acyl-sn-glycerol 3-phosphate (lysophosphatidic acid). This can be achieved by an sn-glycerol-3-phosphate acyltransferase that interacts either with a long-chain acyl-CoA or with an acyl-[acp]. The 1-acyl-sn-glycerol 3-phosphate is transformed into a 1,2-diacyl-sn-glycerol 3-phosphate (phosphatidic acid) through a 1-acylglycerol-3-phosphate O-acyltransferase. This compound is then converted into a CPD-diacylglycerol through a CTP phosphatidate cytididyltransferase. CPD-diacylglycerol can be transformed either into an L-1-phosphatidylserine or an L-1-phosphatidylglycerol-phosphate through a phosphatidylserine synthase or a phosphatidylglycerophosphate synthase, respectively. The L-1-phosphatidylserine transforms into L-1-phosphatidylethanolamine through a phosphatidylserine decarboxylase. On the other hand, L-1-phosphatidylglycerol-phosphate gets transformed into an L-1-phosphatidyl-glycerol through a phosphatidylglycerophosphatase. These 2 products combine to produce a cardiolipin and an ethanolamine. The L-1 phosphatidyl-glycerol can also interact with cardiolipin synthase resulting in a glycerol and a cardiolipin.